EMBL GEMs Mycoplasma columborale ATCC 29258: Oxidative Phosphorylation
Organism: Mycoplasma columborale ATCC 29258
4 reactions and 2 genes.
The model file names no subsystems; reactions are grouped by the subsystem or pathway that their identifiers have in BiGG, VMH, KEGG or MetaCyc, so a group may be only a fragment of its pathway.

reaction | equation | compartment | EC | gene rule | PMID
CYTBD2pp: Cytochrome oxidase bd (menaquinol-8: 2 protons) (periplasm) | 2 H+ [cytosol] + Menaquinol 8 [cytosol] + 0.5 O2 [cytosol] → H2O [cytosol] + Menaquinone 8 [cytosol] + 2 H+ [periplasm] | several | - | - | -
CYTBO3_4pp: Cytochrome oxidase bo3 (ubiquinol-8: 4 protons) (periplasm) | 4 H+ [cytosol] + 0.5 O2 [cytosol] + Ubiquinol-8 [cytosol] → H2O [cytosol] + Ubiquinone-8 [cytosol] + 4 H+ [periplasm] | several | - | - | -
NADH16pp: NADH dehydrogenase (ubiquinone-8 & 3 protons) (periplasm) | 4 H+ [cytosol] + Nicotinamide adenine dinucleotide - reduced [cytosol] + Ubiquinone-8 [cytosol] → Nicotinamide adenine dinucleotide [cytosol] + Ubiquinol-8 [cytosol] + 3 H+ [periplasm] | several | 1.6.5.3 | - | -
TRDR: Thioredoxin reductase (NADPH) | H+ + Nicotinamide adenine dinucleotide phosphate - reduced + Oxidized thioredoxin → Nicotinamide adenine dinucleotide phosphate + Reduced thioredoxin | cytosol | 1.8.1.9 | WP_036434392.1 or WP_036434856.1 | -